iHsaEC21_CLEAN_with_HMPV_VBOF (MSBIDynamics/HMPV-Host-VBOF): Transport, extracellular
Organism: an organism or community that the file does not name
136 reactions and 102 genes.
The model file names no subsystems; reactions are grouped by the subsystem or pathway that their identifiers have in BiGG, VMH, KEGG or MetaCyc, so a group may be only a fragment of its pathway.

1. Deoxyuridine transport via diffusion (DURIt)
   2'-deoxyuridine [CCO-EXTRACELLULAR] <=> 2'-deoxyuridine [CCO-CYTOSOL]

2. 2-hydroxybutyrate cotransport with proton (2HBt2)
   2-Hydroxybutyrate [CCO-EXTRACELLULAR] + H+ [CCO-EXTRACELLULAR] <=> 2-Hydroxybutyrate [CCO-CYTOSOL] + H+ [CCO-CYTOSOL]
   Genes: SLC16A1 or SLC16A7 or SLC16A3

3. 3,4-Dihydroxyphenylethyleneglycol transport (diffusion) (34DHOXPEGt)
   3,4-dihydroxyphenylglycol [CCO-CYTOSOL] <=> 3,4-Dihydroxyphenylethyleneglycol [CCO-EXTRACELLULAR]

4. 3-amino-isobutyrate transport (3AIBt)
   (R)-3-amino-2-methylpropanoate [CCO-CYTOSOL] => L-3-Amino-isobutanoate [CCO-EXTRACELLULAR]

5. 3MLDA extracellular transport via diffusion (3MLDAt)
   3-Methylimidazoleacetic acid [CCO-CYTOSOL] <=> 3-Methylimidazoleacetic acid [CCO-EXTRACELLULAR]

6. xenobiotic transport (4NPHSFte)
   4-Nitrophenyl sulfate [CCO-EXTRACELLULAR] <=> 4-Nitrophenyl sulfate [CCO-CYTOSOL]

7. xenobiotic transport (4NPHte)
   4-Nitrophenol [CCO-EXTRACELLULAR] <=> 4-Nitrophenol [CCO-CYTOSOL]

8. acetone transport via proton symport (ACETONEt2)
   Acetone [CCO-EXTRACELLULAR] + H+ [CCO-EXTRACELLULAR] <=> H+ [CCO-CYTOSOL] + acetone [CCO-CYTOSOL]
   Genes: SLC16A3 or SLC16A7 or SLC16A1

9. adenosine transport (1:2 Na/Adn cotransport) (ADNt5)
   adenosine [CCO-EXTRACELLULAR] + 2 Na+ [CCO-EXTRACELLULAR] => adenosine [CCO-CYTOSOL] + 2 Na+ [CCO-CYTOSOL]
   Genes: SLC28A3

10. ADPribose transport (ADPRIBt)
   ADPribose [CCO-EXTRACELLULAR] => ADP-D-ribose [CCO-CYTOSOL]
   Genes: CD38

11. L-alanine/glutamine reversible exchange (ALADGLNexR)
   D-Alanine [CCO-EXTRACELLULAR] + L-glutamine [CCO-CYTOSOL] <=> D-Alanine [CCO-CYTOSOL] + L-glutamine [CCO-EXTRACELLULAR]
   Genes: SLC3A2 and SLC7A10

12. L-arabinoase extracellular transport (ARAB_Lt)
   L-Arabinose [CCO-EXTRACELLULAR] <=> aldehydo-L-arabinose [CCO-CYTOSOL]

13. fatty acid transport via diffusion (ARACHt)
   Arachidic acid [CCO-EXTRACELLULAR] <=> Arachidic acid [CCO-CYTOSOL]

14. L-arginine transport in via sodium symport (ARGt4)
   L-Arginine [CCO-EXTRACELLULAR] + Na+ [CCO-EXTRACELLULAR] => L-Arginine [CCO-CYTOSOL] + Na+ [CCO-CYTOSOL]
   Genes: SLC6A14

15. L-ascorbate transport via facilitated diffusion (ASCBt)
   L-Ascorbate [CCO-EXTRACELLULAR] <=> L-Ascorbate [CCO-CYTOSOL]

16. L-ascorbate transport via proton symport (ASCBt4)
   L-Ascorbate [CCO-EXTRACELLULAR] + Na+ [CCO-EXTRACELLULAR] <=> L-Ascorbate [CCO-CYTOSOL] + Na+ [CCO-CYTOSOL]
   Genes: SLC23A1 or SLC23A1 or SLC23A2 or SLC23A2

17. L-aspartate transport via Na, H symport and K antiport (ASPt6)
   L-Aspartate [CCO-EXTRACELLULAR] + H+ [CCO-EXTRACELLULAR] + K+ [CCO-CYTOSOL] + 3 Na+ [CCO-EXTRACELLULAR] => L-Aspartate [CCO-CYTOSOL] + H+ [CCO-CYTOSOL] + K+ [CCO-EXTRACELLULAR] + 3 Na+ [CCO-CYTOSOL]
   Genes: SLC1A1 or SLC1A2 or SLC1A3 or SLC1A6 or SLC1A7

18. (R)-3-Hydroxybutanoate transport via H+ symport (BHBt)
   (R)-3-Hydroxybutanoate [CCO-EXTRACELLULAR] + H+ [CCO-EXTRACELLULAR] <=> (R)-3-Hydroxybutanoate [CCO-CYTOSOL] + H+ [CCO-CYTOSOL]

19. bilirubin beta-diglucuronide transport MDR (BILDGLCURte)
   Bilirubin beta-diglucuronide [CCO-CYTOSOL] + ATP [CCO-CYTOSOL] + H2O [CCO-CYTOSOL] <=> Bilirubin beta-diglucuronide [CCO-EXTRACELLULAR] + ADP [CCO-CYTOSOL] + H+ [CCO-CYTOSOL] + Phosphate [CCO-CYTOSOL]
   Genes: ABCC1

20. bilirubin monoglucuronide transport MDR (BILGLCURte)
   Bilirubin monoglucuronide [CCO-CYTOSOL] + ATP [CCO-CYTOSOL] + H2O [CCO-CYTOSOL] <=> Bilirubin monoglucuronide [CCO-EXTRACELLULAR] + ADP [CCO-CYTOSOL] + H+ [CCO-CYTOSOL] + Phosphate [CCO-CYTOSOL]
   Genes: ABCC1

21. Ca ATPase (CAATPS)
   ATP [CCO-CYTOSOL] + 2 Ca2+ [CCO-CYTOSOL] + H2O [CCO-CYTOSOL] => ADP [CCO-CYTOSOL] + H+ [CCO-EXTRACELLULAR] + Phosphate [CCO-CYTOSOL] + 2 Ca2+ [CCO-EXTRACELLULAR]
   Genes: ATP2B1 or ATP2B3 or ATP2B4 or ATP2B2

22. cAMP transport (ATP-dependent) (CAMPt)
   ATP [CCO-CYTOSOL] + cAMP [CCO-CYTOSOL] + H2O [CCO-CYTOSOL] => cAMP [CCO-EXTRACELLULAR] + ADP [CCO-CYTOSOL] + H+ [CCO-CYTOSOL] + Phosphate [CCO-CYTOSOL]
   Genes: ABCC4 or ABCC5 or ABCC5

23. cGMP transport (ATP-dependent) (CGMPt)
   3',5'-Cyclic GMP [CCO-CYTOSOL] + ATP [CCO-CYTOSOL] + H2O [CCO-CYTOSOL] => 3',5'-Cyclic GMP [CCO-EXTRACELLULAR] + ADP [CCO-CYTOSOL] + H+ [CCO-CYTOSOL] + Phosphate [CCO-CYTOSOL]
   Genes: ABCC5 or ABCC4 or ABCC5

24. fatty acid transport via diffusion (CLPNDt)
   clupanodonic acid [CCO-EXTRACELLULAR] <=> clupanodonic acid [CCO-CYTOSOL]

25. L-carnitine outward transport (H+ antiport) (CRNtHa)
   H+ [CCO-EXTRACELLULAR] + L-carnitine [CCO-CYTOSOL] => H+ [CCO-CYTOSOL] + L-carnitine [CCO-EXTRACELLULAR]
   Genes: SLC22A4

26. cytidine transport (1:2 Na/cytd cotransport) (CYTDt5)
   Cytidine [CCO-EXTRACELLULAR] + 2 Na+ [CCO-EXTRACELLULAR] => cytidine [CCO-CYTOSOL] + 2 Na+ [CCO-CYTOSOL]
   Genes: SLC28A3

27. fatty acid transport via diffusion (DCSPTN1t)
   docosa-4,7,10,13,16-pentaenoic acid (n-6) [CCO-EXTRACELLULAR] <=> docosa-4,7,10,13,16-pentaenoic acid (n-6) [CCO-CYTOSOL]

28. fatty acid transport via diffusion (DLNLCGt)
   dihomo-gamma-linolenic acid (n-6) [CCO-EXTRACELLULAR] <=> dihomo-gamma-linolenic acid (n-6) [CCO-CYTOSOL]

29. Dopamine 3-0-sulfate transport (diffusion) (DOPASFt)
   Dopamine 3-O-sulfate [CCO-CYTOSOL] => Dopamine 3-O-sulfate [CCO-EXTRACELLULAR]

30. Dopamine uniport (DOPAtu)
   Dopamine [CCO-EXTRACELLULAR] <=> Dopamine [CCO-CYTOSOL]
   Genes: SLC22A2 or SLC22A3 or SLC22A2

31. D-lactate transport via proton symport (D_LACt2)
   D-Lactate [CCO-EXTRACELLULAR] + H+ [CCO-EXTRACELLULAR] <=> D-Lactate [CCO-CYTOSOL] + H+ [CCO-CYTOSOL]
   Genes: SLC16A3 or SLC16A8 or SLC16A7 or SLC16A1

32. fatty acid transport via diffusion (EICOSTETt)
   eicosatetranoic acid [CCO-EXTRACELLULAR] <=> eicosatetranoic acid [CCO-CYTOSOL]

33. fatty acid transport via diffusion (ELAIDt)
   elaidic acid [CCO-EXTRACELLULAR] <=> elaidic acid [CCO-CYTOSOL]

34. 17-beta-D-glucuronide transport (ATP-dependent) (ESTRADIOLGLCt2)
   estradiol glucuronide [CCO-CYTOSOL] + ATP [CCO-CYTOSOL] + H2O [CCO-CYTOSOL] => estradiol glucuronide [CCO-EXTRACELLULAR] + ADP [CCO-CYTOSOL] + H+ [CCO-CYTOSOL] + Phosphate [CCO-CYTOSOL]
   Genes: ABCC4

35. ABC transporter (ESTRONEGLCt)
   estrone glucuronide [CCO-CYTOSOL] + ATP [CCO-CYTOSOL] + H2O [CCO-CYTOSOL] => estrone glucuronide [CCO-EXTRACELLULAR] + ADP [CCO-CYTOSOL] + H+ [CCO-CYTOSOL] + Phosphate [CCO-CYTOSOL]
   Genes: ABCC3 or ABCC3 or ABCC3

36. ethanol reversible transport (ETOHt)
   Ethanol [CCO-EXTRACELLULAR] <=> ethanol [CCO-CYTOSOL]

37. fatty acid electroneutral transport (FATP2t)
   octadecenoate (n-C18:1) [CCO-CYTOSOL] + Na+ [CCO-CYTOSOL] <=> octadecenoate (n-C18:1) [CCO-EXTRACELLULAR] + Na+ [CCO-EXTRACELLULAR]
   Genes: SLC27A1 or SLC27A1

38. fatty acid electroneutral transport (FATP3t)
   octadecanoate (n-C18:0) [CCO-CYTOSOL] + Na+ [CCO-CYTOSOL] <=> octadecanoate (n-C18:0) [CCO-EXTRACELLULAR] + Na+ [CCO-EXTRACELLULAR]
   Genes: SLC27A1 or SLC27A1

39. fatty acid electroneutral transport (FATP6t)
   adrenic acid [CCO-CYTOSOL] + Na+ [CCO-CYTOSOL] <=> adrenic acid [CCO-EXTRACELLULAR] + Na+ [CCO-EXTRACELLULAR]
   Genes: SLC27A2 or SLC27A5

40. fatty acid electroneutral transport (FATP7t)
   cervonic acid, C22:6 n-3 [CCO-CYTOSOL] + Na+ [CCO-CYTOSOL] <=> cervonic acid, C22:6 n-3 [CCO-EXTRACELLULAR] + Na+ [CCO-EXTRACELLULAR]
   Genes: SLC27A5 or SLC27A2

41. fatty acid electroneutral transport (FATP8t)
   lignoceric acid [CCO-CYTOSOL] + Na+ [CCO-CYTOSOL] <=> lignoceric acid [CCO-EXTRACELLULAR] + Na+ [CCO-EXTRACELLULAR]
   Genes: SLC27A2 or SLC27A5

42. fatty acid electroneutral transport (FATP9t)
   nervonic acid [CCO-CYTOSOL] + Na+ [CCO-CYTOSOL] <=> nervonic acid [CCO-EXTRACELLULAR] + Na+ [CCO-EXTRACELLULAR]
   Genes: SLC27A2 or SLC27A5

43. D-fructose transport in via uniport (FRUt1r)
   D-Fructose [CCO-EXTRACELLULAR] <=> keto-D-fructose [CCO-CYTOSOL]
   Genes: SLC2A5 or SLC2A2 or SLC2A7 or SLC2A11 or SLC2A8

44. galactose transport (uniport) (GALt1r)
   D-Galactose [CCO-EXTRACELLULAR] <=> alpha-D-galactopyranose [CCO-CYTOSOL]
   Genes: SLC2A2 or SLC2A1 or SLC2A3 or SLC2A10 or SLC2A8

45. glucosamine transport (uniport) (GAMt1r)
   D-Glucosamine [CCO-EXTRACELLULAR] <=> D-Glucosamine [CCO-CYTOSOL]
   Genes: SLC2A4 or SLC2A1 or SLC2A2

46. glucose transport via sodium symport (GLCt4)
   D-Glucose [CCO-EXTRACELLULAR] + Na+ [CCO-EXTRACELLULAR] <=> D-glucopyranose [CCO-CYTOSOL] + Na+ [CCO-CYTOSOL]
   Genes: SLC5A2 or SLC5A12 or SLC5A10 or SLC5A3 or SLC5A9

47. Glutamate transport via Na, H symport and K antiport (GLUt6)
   L-Glutamate [CCO-EXTRACELLULAR] + H+ [CCO-EXTRACELLULAR] + K+ [CCO-CYTOSOL] + 3 Na+ [CCO-EXTRACELLULAR] => H+ [CCO-CYTOSOL] + glutamate [CCO-CYTOSOL] + K+ [CCO-EXTRACELLULAR] + 3 Na+ [CCO-CYTOSOL]
   Genes: SLC1A2 or SLC1A1 or SLC1A6 or SLC1A7 or SLC1A3

48. guanosine transport in via sodium (1:2) symport (GSNt5)
   Guanosine [CCO-EXTRACELLULAR] + 2 Na+ [CCO-EXTRACELLULAR] => guanosine [CCO-CYTOSOL] + 2 Na+ [CCO-CYTOSOL]
   Genes: SLC28A3

49. hydrogen peroxide transport via diffusion (H2O2t)
   Hydrogen peroxide [CCO-EXTRACELLULAR] <=> hydrogen peroxide [CCO-CYTOSOL]

50. fatty acid transport via diffusion (HEXCt)
   hexacosanoate (n-C26:0) [CCO-EXTRACELLULAR] <=> hexacosanoate (n-C26:0) [CCO-CYTOSOL]

51. Histamine uniport (HISTAtu)
   Histamine [CCO-EXTRACELLULAR] <=> Histamine [CCO-CYTOSOL]
   Genes: SLC22A2 or SLC22A2 or SLC22A3

52. Histidine transport (Na, H coupled) (HIStN1)
   H+ [CCO-CYTOSOL] + L-histidine [CCO-EXTRACELLULAR] + 2 Na+ [CCO-EXTRACELLULAR] <=> H+ [CCO-EXTRACELLULAR] + L-histidine [CCO-CYTOSOL] + 2 Na+ [CCO-CYTOSOL]
   Genes: SLC38A3

53. hydroxyphenylacetate transport via diffusion (HPACtr)
   4-Hydroxyphenylacetate [CCO-CYTOSOL] <=> 4-Hydroxyphenylacetate [CCO-EXTRACELLULAR]

54. fatty acid transport via diffusion (HPDCAt)
   heptadecanoate [CCO-EXTRACELLULAR] <=> heptadecanoate [CCO-CYTOSOL]

55. L-isoleucine transport in via sodium symport (ILEt4)
   L-Isoleucine [CCO-EXTRACELLULAR] + Na+ [CCO-EXTRACELLULAR] => L-isoleucine [CCO-CYTOSOL] + Na+ [CCO-CYTOSOL]
   Genes: SLC6A14

56. inositol transport in via proton symport (INSTt2r)
   H+ [CCO-EXTRACELLULAR] + myo-inositol [CCO-EXTRACELLULAR] <=> H+ [CCO-CYTOSOL] + myo-inositol [CCO-CYTOSOL]
   Genes: SLC2A13

57. inositol transport via sodium symport (INSTt4)
   myo-inositol [CCO-EXTRACELLULAR] + Na+ [CCO-EXTRACELLULAR] <=> myo-inositol [CCO-CYTOSOL] + Na+ [CCO-CYTOSOL]
   Genes: SLC5A3

58. fatty acid transport via diffusion (LNELDCt)
   linoelaidic acid (all trans C18:2) [CCO-EXTRACELLULAR] <=> linoelaidic acid (all trans C18:2) [CCO-CYTOSOL]

59. Linoleic acid (n-C18:2) transport in via diffusion (LNLCt)
   linoleic acid (all cis C18:2) n-6 [CCO-EXTRACELLULAR] <=> linoleate [CCO-CYTOSOL]

60. fatty acid transport via diffusion (LNLNCAt)
   alpha-Linolenic acid, C18:3, n-3 [CCO-EXTRACELLULAR] <=> alpha-Linolenic acid, C18:3, n-3 [CCO-CYTOSOL]

61. fatty acid transport via diffusion (LNLNCGt)
   gamma-linolenic acid [CCO-EXTRACELLULAR] <=> gamma-linolenic acid [CCO-CYTOSOL]

62. L-lactate reversible transport via proton symport (L_LACt2r)
   L-Lactate [CCO-EXTRACELLULAR] + H+ [CCO-EXTRACELLULAR] <=> H+ [CCO-CYTOSOL] + L-Lactate [CCO-CYTOSOL]
   Genes: SLC16A8 or SLC16A3 or SLC16A1 or SLC16A7

63. L-lactate reversible transport via sodium symport (L_LACt4r)
   L-Lactate [CCO-EXTRACELLULAR] + Na+ [CCO-EXTRACELLULAR] <=> L-Lactate [CCO-CYTOSOL] + Na+ [CCO-CYTOSOL]

64. Methanol diffusion (MEOHt2)
   Methanol [CCO-EXTRACELLULAR] <=> methanol [CCO-CYTOSOL]

65. 3-mercaptolactate-cysteine disulfide transport, extracellular (MERCPLACCYSt)
   3-mercaptolactate-cysteine disulfide [CCO-CYTOSOL] => 3-mercaptolactate-cysteine disulfide [CCO-EXTRACELLULAR]

66. L-methionine transport in via sodium symport (METt4)
   L-Methionine [CCO-EXTRACELLULAR] + Na+ [CCO-EXTRACELLULAR] => L-methionine [CCO-CYTOSOL] + Na+ [CCO-CYTOSOL]
   Genes: SLC38A1 or SLC38A2 or SLC6A14 or SLC22A5

67. sodium proton antiporter (H:NA is 1:1) (NAt3_1)
   H+ [CCO-EXTRACELLULAR] + Na+ [CCO-CYTOSOL] <=> H+ [CCO-CYTOSOL] + Na+ [CCO-EXTRACELLULAR]
   Genes: SLC9A2 or SLC9A3 or SLC9A4 or SLC9A5 or SLC9A1

68. NO transport (diffusion) (NOt)
   Nitric oxide [CCO-EXTRACELLULAR] <=> nitric oxide [CCO-CYTOSOL]

69. xenobiotic transport (NPTHLte)
   Naphthalene [CCO-EXTRACELLULAR] <=> Naphthalene [CCO-CYTOSOL]

70. norepinephrine sulfate transport (diffusion) (NRPPHRSFt)
   Sulfate derivative of norepinephrine [CCO-CYTOSOL] => Sulfate derivative of norepinephrine [CCO-EXTRACELLULAR]

71. Norepinephrine uniport (NRPPHRtu)
   Norepinephrine [CCO-EXTRACELLULAR] <=> Norepinephrine [CCO-CYTOSOL]
   Genes: SLC22A2 or SLC22A3 or SLC22A2

72. Na+/K+ exchanging ATPase (NaKt), EC 3.6.3.9
   ATP [CCO-CYTOSOL] + H2O [CCO-CYTOSOL] + 2 K+ [CCO-EXTRACELLULAR] + 3 Na+ [CCO-CYTOSOL] => ADP [CCO-CYTOSOL] + H+ [CCO-CYTOSOL] + Phosphate [CCO-CYTOSOL] + 2 K+ [CCO-CYTOSOL] + 3 Na+ [CCO-EXTRACELLULAR]
   Genes: (ATP1A1 and ATP1B3) or (ATP1B4 and ATP1A4) or (ATP1B4 and ATP1A1) or (ATP1A1 and ATP1B1) or (ATP1B2 and ATP1A1) or (ATP1B2 and ATP1A2) or (ATP1B1 and ATP1A3) or (ATP1A2 and ATP1B4) or (ATP1B1 and ATP1A2) or (ATP1A3 and ATP1B2) or (ATP1B1 and ATP1A4)

73. superoxide anion transport via diffusion (extracellular) (O2St)
   Superoxide anion [CCO-CYTOSOL] <=> Superoxide anion [CCO-EXTRACELLULAR]

74. Octanoate transport via diffusion (OCTAt)
   octanoate (n-C8:0) [CCO-EXTRACELLULAR] <=> octanoate (n-C8:0) [CCO-CYTOSOL]

75. xenobiotic transport (ONPTHLte)
   naphthalene epoxide [CCO-EXTRACELLULAR] <=> naphthalene epoxide [CCO-CYTOSOL]

76. PHEACGLN extracellular transport via diffusion (PHEACGLNt)
   alpha-N-Phenylacetyl-L-glutamine [CCO-CYTOSOL] <=> alpha-N-Phenylacetyl-L-glutamine [CCO-EXTRACELLULAR]

77. L-phenylalanine transport in via sodium symport (PHEt4)
   Na+ [CCO-EXTRACELLULAR] + L-phenylalanine [CCO-EXTRACELLULAR] => Na+ [CCO-CYTOSOL] + L-phenylalanine [CCO-CYTOSOL]
   Genes: SLC7A3 or SLC38A4 or SLC6A14 or SLC7A1 or SLC38A1 or SLC7A2 or SLC38A2

78. phosphate transport in/out via Na+ symporter (PIt8)
   Phosphate [CCO-EXTRACELLULAR] + 1.5 Na+ [CCO-EXTRACELLULAR] <=> Phosphate [CCO-CYTOSOL] + 1.5 Na+ [CCO-CYTOSOL]
   Genes: SLC20A2 or SLC20A1

79. Pantothenate sodium symporter  II (PNTOt5)
   ATP [CCO-CYTOSOL] + (R)-Pantothenate [CCO-EXTRACELLULAR] + H2O [CCO-CYTOSOL] + 2 Na+ [CCO-EXTRACELLULAR] => ADP [CCO-CYTOSOL] + H+ [CCO-CYTOSOL] + Phosphate [CCO-CYTOSOL] + (R)-Pantothenate [CCO-CYTOSOL] + 2 Na+ [CCO-CYTOSOL]
   Genes: SLC5A6

80. prostaglandin uniport (PROSTGF2t)
   Prostaglandin F2alpha [CCO-EXTRACELLULAR] <=> Prostaglandin F2alpha [CCO-CYTOSOL]
   Genes: SLC22A2 or SLC22A1 or SLC22A2

81. fatty acid transport via diffusion (PTDCAt)
   pentadecanoate [CCO-EXTRACELLULAR] <=> pentadecanoate [CCO-CYTOSOL]

82. pyruvate reversible transport via proton symport (PYRt2r)
   H+ [CCO-EXTRACELLULAR] + Pyruvate [CCO-EXTRACELLULAR] <=> H+ [CCO-CYTOSOL] + Pyruvate [CCO-CYTOSOL]
   Genes: SLC16A3 or SLC16A7 or SLC16A1

83. retinoyl glucuronide efflux (RETNGLCt)
   retinoyl glucuronide [CCO-CYTOSOL] => retinoyl glucuronide [CCO-EXTRACELLULAR]

84. retinoic acid transport (RETNt)
   Retinoate [CCO-CYTOSOL] <=> Retinoate [CCO-EXTRACELLULAR]

85. ribose transport in via proton symporter (RIBt2)
   H+ [CCO-EXTRACELLULAR] + D-Ribose [CCO-EXTRACELLULAR] => H+ [CCO-CYTOSOL] + D-ribofuranose [CCO-CYTOSOL]

86. sphingosylphosphorylcholine transport (diffusion) (SPC_HSt)
   sphingosylphosphorylcholine (homo sapiens) [CCO-CYTOSOL] <=> sphingosylphosphorylcholine (homo sapiens) [CCO-EXTRACELLULAR]

87. sphingosine-1-phosphate transport (SPHS1Pte)
   Sphingosine 1-phosphate [CCO-CYTOSOL] <=> Sphingosine 1-phosphate [CCO-EXTRACELLULAR]

88. fatty acid transport via diffusion (STRDNCt)
   stearidonic acid C18:4, n-3 [CCO-EXTRACELLULAR] <=> stearidonic acid C18:4, n-3 [CCO-CYTOSOL]

89. fatty acid transport via diffusion (TETHEX3t)
   tetracosahexaenoic acid, n-3 [CCO-EXTRACELLULAR] <=> tetracosahexaenoic acid, n-3 [CCO-CYTOSOL]

90. fatty acid transport via diffusion (TETPENT3t)
   tetracosapentaenoic acid, n-3 [CCO-EXTRACELLULAR] <=> tetracosapentaenoic acid, n-3 [CCO-CYTOSOL]

91. fatty acid transport via diffusion (TETPENT6t)
   tetracosapentaenoic acid, n-6 [CCO-EXTRACELLULAR] <=> tetracosapentaenoic acid, n-6 [CCO-CYTOSOL]

92. fatty acid transport via diffusion (TETTET6t)
   tetracosatetraenoic acid n-6 [CCO-EXTRACELLULAR] <=> tetracosatetraenoic acid n-6 [CCO-CYTOSOL]

93. thymidine transport (1:2 Na/Thymd cotransport) (THMDt5)
   Thymidine [CCO-EXTRACELLULAR] + 2 Na+ [CCO-EXTRACELLULAR] => 2 Na+ [CCO-CYTOSOL] + thymidine [CCO-CYTOSOL]
   Genes: SLC28A3

94. thymine reversible transport via facilated diffusion (THYMt)
   Thymine [CCO-EXTRACELLULAR] <=> thymine [CCO-CYTOSOL]
   Genes: SLC29A2

95. fatty acid transport via diffusion (TMNDNCt)
   timnodonic acid C20:5, n-3 [CCO-EXTRACELLULAR] <=> timnodonic acid C20:5, n-3 [CCO-CYTOSOL]

96. Triiodothyronine sulfate transport (diffusion) (TRIODTHYSUFt)
   Triiodothyronine sulfate [CCO-CYTOSOL] => Triiodothyronine sulfate [CCO-EXTRACELLULAR]

97. L-tryptophan transport in via sodium symport (TRPt4)
   Na+ [CCO-EXTRACELLULAR] + L-tryptophan [CCO-EXTRACELLULAR] => Na+ [CCO-CYTOSOL] + L-tryptophan [CCO-CYTOSOL]
   Genes: SLC6A14

98. Tyramine O-sulfate transport (diffusion) (TYMSFt)
   Tyramine O-sulfate [CCO-CYTOSOL] => Tyramine O-sulfate [CCO-EXTRACELLULAR]

99. L-tyrosine transport in via sodium symport (TYRt4)
   Na+ [CCO-EXTRACELLULAR] + L-tyrosine [CCO-EXTRACELLULAR] => Na+ [CCO-CYTOSOL] + L-tyrosine [CCO-CYTOSOL]
   Genes: SLC6A14

100. urate export from cytosol (URATEt)
   urate [CCO-CYTOSOL] => Urate [CCO-EXTRACELLULAR]

101. uridine transport in via sodium symport (1:2) (URIt5)
   Uridine [CCO-EXTRACELLULAR] + 2 Na+ [CCO-EXTRACELLULAR] => 2 Na+ [CCO-CYTOSOL] + uridine [CCO-CYTOSOL]
   Genes: SLC28A3

102. fatty acid transport via diffusion (VACCt)
   vaccenic acid [CCO-EXTRACELLULAR] <=> vaccenic acid [CCO-CYTOSOL]

103. L-valine transport in via sodium symport (VALt4)
   L-Valine [CCO-EXTRACELLULAR] + Na+ [CCO-EXTRACELLULAR] => Na+ [CCO-CYTOSOL] + L-valine [CCO-CYTOSOL]
   Genes: SLC6A14

104. Vitamin D3 release (VITD3t)
   Vitamin D3 [CCO-CYTOSOL] => Vitamin D3 [CCO-EXTRACELLULAR]

105. cholesterol ester transporter (XOLESTte)
   cholesterol ester [CCO-EXTRACELLULAR] <=> cholesterol ester [CCO-CYTOSOL]

106. 24 trihydroxy cholesterol transport (XOLTRI24te)
   7-alpha,24(S)-Dihydroxycholesterol [CCO-CYTOSOL] <=> 7-alpha,24(S)-Dihydroxycholesterol [CCO-EXTRACELLULAR]

107. 25 trihydroxy cholesterol transport (XOLTRI25te)
   7-alpha,25-Dihydroxycholesterol [CCO-CYTOSOL] <=> 7-alpha,25-Dihydroxycholesterol [CCO-EXTRACELLULAR]

108. bicarbonate transport (Na/HCO3 1:2 cotransport) (2HCO3_NAt)
   2 Bicarbonate [CCO-EXTRACELLULAR] + Na+ [CCO-EXTRACELLULAR] <=> 2 carbonic acid [CCO-CYTOSOL] + Na+ [CCO-CYTOSOL]
   Genes: SLC4A5 or SLC4A5 or SLC4A5 or SLC4A4 or SLC4A5

109. bicarbonate transport (Na/HCO3 1:3 cotransport) (3HCO3_NAt)
   3 Bicarbonate [CCO-EXTRACELLULAR] + Na+ [CCO-EXTRACELLULAR] <=> 3 carbonic acid [CCO-CYTOSOL] + Na+ [CCO-CYTOSOL]
   Genes: SLC4A4 or SLC4A5 or SLC4A5 or SLC4A5 or SLC4A5

110. chloride transport via bicarbonate countertransport (CLHCOtex)
   Chloride [CCO-EXTRACELLULAR] + 2 carbonic acid [CCO-CYTOSOL] => Chloride [CCO-CYTOSOL] + 2 Bicarbonate [CCO-EXTRACELLULAR]
   Genes: SLC26A8 or SLC26A7 or SLC26A9 or SLC26A8 or SLC26A4 or SLC26A7 or SLC26A3 or SLC26A9 or SLC26A2

111. K+-Cl- cotransporter (NH4+) (KCC2t)
   Chloride [CCO-EXTRACELLULAR] + Ammonium [CCO-EXTRACELLULAR] <=> Chloride [CCO-CYTOSOL] + Ammonium [CCO-CYTOSOL]
   Genes: SLC12A4 or SLC12A6 or SLC12A7

112. K+-Cl- cotransport (KCCt)
   Chloride [CCO-EXTRACELLULAR] + K+ [CCO-EXTRACELLULAR] <=> Chloride [CCO-CYTOSOL] + K+ [CCO-CYTOSOL]
   Genes: SLC12A6 or SLC12A7 or SLC12A5 or SLC12A4

113. bicarbonate transport (HCl/NaHCO3 exchange) (NAHCO3_HCLt)
   Chloride [CCO-CYTOSOL] + H+ [CCO-CYTOSOL] + Bicarbonate [CCO-EXTRACELLULAR] + Na+ [CCO-EXTRACELLULAR] <=> Chloride [CCO-EXTRACELLULAR] + H+ [CCO-EXTRACELLULAR] + carbonic acid [CCO-CYTOSOL] + Na+ [CCO-CYTOSOL]
   Genes: SLC4A10 or SLC4A8

114. estrone 3-sulfate transport via bicarbonate countertransport (ESTRONESt)
   Estrone 3-sulfate [CCO-EXTRACELLULAR] + carbonic acid [CCO-CYTOSOL] <=> Estrone 3-sulfate [CCO-CYTOSOL] + Bicarbonate [CCO-EXTRACELLULAR]
   Genes: SLCO1B3 or SLCO1C1 or SLCO2B1 or SLCO1A2 or SLCO1B1 or SLCO3A1 or SLCO4A1

115. prostaglandin transport via bicarbonate countertransport (PROSTGE2t)
   Prostaglandin E2 [CCO-EXTRACELLULAR] + carbonic acid [CCO-CYTOSOL] <=> Bicarbonate [CCO-EXTRACELLULAR] + Prostaglandin E2 [CCO-CYTOSOL]
   Genes: SLCO3A1 or SLCO4A1 or SLCO2A1 or SLCO1A2

116. T3 transport via bicarbonate countertransport (TRIODTHYt)
   Triiodothyronine [CCO-EXTRACELLULAR] + carbonic acid [CCO-CYTOSOL] <=> Bicarbonate [CCO-EXTRACELLULAR] + Triiodothyronine [CCO-CYTOSOL]
   Genes: SLCO1B1 or SLCO4A1 or SLCO1A2 or SLCO1B3 or SLCO1C1

117. oxalate transport via bicarbonate countertransport (OXAHCOtex)
   Oxalate [CCO-EXTRACELLULAR] + 2 carbonic acid [CCO-CYTOSOL] => 2 Bicarbonate [CCO-EXTRACELLULAR] + Oxalate [CCO-CYTOSOL]
   Genes: SLC26A1 or SLC26A1 or SLC26A3 or SLC26A2 or SLC26A1

118. chloride transport via oxalate countertransport (2:1) (CLOXAtex2)
   Oxalate [CCO-CYTOSOL] + 2 Chloride [CCO-EXTRACELLULAR] => Oxalate [CCO-EXTRACELLULAR] + 2 Chloride [CCO-CYTOSOL]
   Genes: SLC26A6 or SLC26A6 or SLC26A6

119. Na+-K+-Cl- cotransport (NH4+) (NKCC2t)
   2 Chloride [CCO-EXTRACELLULAR] + Ammonium [CCO-EXTRACELLULAR] + Na+ [CCO-EXTRACELLULAR] <=> 2 Chloride [CCO-CYTOSOL] + Ammonium [CCO-CYTOSOL] + Na+ [CCO-CYTOSOL]
   Genes: SLC12A1 or SLC12A2

120. Na+-K+-Cl- cotransport (NKCCt)
   2 Chloride [CCO-EXTRACELLULAR] + K+ [CCO-EXTRACELLULAR] + Na+ [CCO-EXTRACELLULAR] <=> 2 Chloride [CCO-CYTOSOL] + K+ [CCO-CYTOSOL] + Na+ [CCO-CYTOSOL]
   Genes: SLC12A1 or SLC12A2

121. sulfate transport via bicarbonate countertransport (SO4HCOtex)
   Sulfate [CCO-EXTRACELLULAR] + 2 carbonic acid [CCO-CYTOSOL] => 2 Bicarbonate [CCO-EXTRACELLULAR] + Sulfate [CCO-CYTOSOL]
   Genes: SLC26A8 or SLC26A1 or SLC26A1 or SLC26A1 or SLC26A9 or SLC26A2 or SLC26A7 or SLC26A8 or SLC26A9 or SLC26A3 or SLC26A7 or SLC26A11

122. L-alanine/L-asparagine Na-dependent exchange (Ala-L in) (ALAASNNaEx)
   L-alanine [CCO-EXTRACELLULAR] + L-asparagine [CCO-CYTOSOL] + Na+ [CCO-EXTRACELLULAR] => L-alanine [CCO-CYTOSOL] + L-asparagine [CCO-EXTRACELLULAR] + Na+ [CCO-CYTOSOL]
   Genes: SLC1A5

123. L-alanine/L-cysteine Na-dependent exchange (Cys-L in) (CYSALANaEx)
   L-alanine [CCO-CYTOSOL] + L-cysteine [CCO-EXTRACELLULAR] + Na+ [CCO-EXTRACELLULAR] => L-alanine [CCO-EXTRACELLULAR] + L-cysteine [CCO-CYTOSOL] + Na+ [CCO-CYTOSOL]
   Genes: SLC1A4 or SLC1A5

124. L-alanine/L-cysteine Na-dependent exchange (Ala-L in) (ALACYSNaEx)
   L-alanine [CCO-EXTRACELLULAR] + L-cysteine [CCO-CYTOSOL] + Na+ [CCO-EXTRACELLULAR] => L-alanine [CCO-CYTOSOL] + L-cysteine [CCO-EXTRACELLULAR] + Na+ [CCO-CYTOSOL]
   Genes: SLC1A5 or SLC1A4

125. L-serine/L-cysteine Na-dependent exchange (Cys-L in) (CYSSERNaEx)
   L-cysteine [CCO-EXTRACELLULAR] + Na+ [CCO-EXTRACELLULAR] + L-serine [CCO-CYTOSOL] => L-cysteine [CCO-CYTOSOL] + Na+ [CCO-CYTOSOL] + L-serine [CCO-EXTRACELLULAR]
   Genes: SLC1A5 or SLC1A4

126. L-serine/L-cysteine Na-dependent exchange (Ser-L in) (SERCYSNaEx)
   L-cysteine [CCO-CYTOSOL] + Na+ [CCO-EXTRACELLULAR] + L-serine [CCO-EXTRACELLULAR] => L-cysteine [CCO-EXTRACELLULAR] + Na+ [CCO-CYTOSOL] + L-serine [CCO-CYTOSOL]
   Genes: SLC1A4 or SLC1A5

127. L-cysteine/L-threonine Na-dependent exchange (Cys-L in) (CYSTHRNaEx)
   L-cysteine [CCO-EXTRACELLULAR] + Na+ [CCO-EXTRACELLULAR] + L-threonine [CCO-CYTOSOL] => L-cysteine [CCO-CYTOSOL] + Na+ [CCO-CYTOSOL] + L-threonine [CCO-EXTRACELLULAR]
   Genes: SLC1A5 or SLC1A4

128. L-cysteine/L-threonine Na-dependent exchange (Thr-L in) (THRCYSNaEx)
   L-cysteine [CCO-CYTOSOL] + Na+ [CCO-EXTRACELLULAR] + L-threonine [CCO-EXTRACELLULAR] => L-cysteine [CCO-EXTRACELLULAR] + Na+ [CCO-CYTOSOL] + L-threonine [CCO-CYTOSOL]
   Genes: SLC1A4 or SLC1A5

129. L-alanine/L-threonine Na-dependent exchange (Ala-L in) (ALATHRNaEx)
   L-alanine [CCO-EXTRACELLULAR] + Na+ [CCO-EXTRACELLULAR] + L-threonine [CCO-CYTOSOL] => L-alanine [CCO-CYTOSOL] + Na+ [CCO-CYTOSOL] + L-threonine [CCO-EXTRACELLULAR]
   Genes: SLC1A4 or SLC1A5

130. L-alanine/L-serine Na-dependent exchange (Ser-L in) (SERALANaEx)
   L-alanine [CCO-CYTOSOL] + Na+ [CCO-EXTRACELLULAR] + L-serine [CCO-EXTRACELLULAR] => L-alanine [CCO-EXTRACELLULAR] + Na+ [CCO-CYTOSOL] + L-serine [CCO-CYTOSOL]
   Genes: SLC1A5 or SLC1A4

131. L-alanine/L-serine Na-dependent exchange (Ala-L in) (ALASERNaEx)
   L-alanine [CCO-EXTRACELLULAR] + Na+ [CCO-EXTRACELLULAR] + L-serine [CCO-CYTOSOL] => L-alanine [CCO-CYTOSOL] + Na+ [CCO-CYTOSOL] + L-serine [CCO-EXTRACELLULAR]
   Genes: SLC1A4 or SLC1A5

132. L-alanine/L-threonine Na-dependent exchange (Thr-L in) (THRALANaEx)
   L-alanine [CCO-CYTOSOL] + Na+ [CCO-EXTRACELLULAR] + L-threonine [CCO-EXTRACELLULAR] => L-alanine [CCO-EXTRACELLULAR] + Na+ [CCO-CYTOSOL] + L-threonine [CCO-CYTOSOL]
   Genes: SLC1A4 or SLC1A5

133. L-serine/L-threonine Na-dependent exchange (Ser-L in) (SERTHRNaEx)
   Na+ [CCO-EXTRACELLULAR] + L-serine [CCO-EXTRACELLULAR] + L-threonine [CCO-CYTOSOL] => Na+ [CCO-CYTOSOL] + L-serine [CCO-CYTOSOL] + L-threonine [CCO-EXTRACELLULAR]
   Genes: SLC1A5 or SLC1A4

134. L-serine/L-threonine Na-dependent exchange (Thr-L in) (THRSERNaEx)
   Na+ [CCO-EXTRACELLULAR] + L-serine [CCO-CYTOSOL] + L-threonine [CCO-EXTRACELLULAR] => Na+ [CCO-CYTOSOL] + L-serine [CCO-EXTRACELLULAR] + L-threonine [CCO-CYTOSOL]
   Genes: SLC1A5 or SLC1A4

135. Serine/Lysine Na-dependent exchange (Ser in) (SERLYSNaex)
   L-Lysine [CCO-CYTOSOL] + Na+ [CCO-EXTRACELLULAR] + L-serine [CCO-EXTRACELLULAR] => L-Lysine [CCO-EXTRACELLULAR] + Na+ [CCO-CYTOSOL] + L-serine [CCO-CYTOSOL]
   Genes: SLC7A7 and SLC3A1

136. L-lysine transport in via sodium symport (LYSt4)
   L-Lysine [CCO-EXTRACELLULAR] + Na+ [CCO-EXTRACELLULAR] => L-Lysine [CCO-CYTOSOL] + Na+ [CCO-CYTOSOL]
   Genes: SLC6A14 or SLC22A5

Genes: SLC16A1, SLC16A7, SLC16A3, SLC4A5, SLC4A4, SLC28A3, CD38, SLC1A5, SLC1A4, SLC3A2, SLC7A10, SLC6A14, SLC23A1, SLC23A2, SLC1A1, SLC1A2, SLC1A3, SLC1A6, SLC1A7, ABCC1, ATP2B1, ATP2B3, ATP2B4, ATP2B2, ABCC4, ABCC5, SLC26A8, SLC26A7, SLC26A9, SLC26A4, SLC26A3, SLC26A2, SLC26A6, SLC22A4, SLC22A2, SLC22A3, SLC16A8, ABCC3, SLCO1B3, SLCO1C1, SLCO2B1, SLCO1A2, SLCO1B1, SLCO3A1, SLCO4A1, SLC27A1, SLC27A2, SLC27A5, SLC2A5, SLC2A2, SLC2A7, SLC2A11, SLC2A8, SLC2A1, SLC2A3, SLC2A10, SLC2A4, SLC5A2, SLC5A12, SLC5A10, SLC5A3, SLC5A9, SLC38A3, SLC2A13, SLC12A4, SLC12A6, SLC12A7, SLC12A5, SLC22A5, SLC38A1, SLC38A2, SLC4A10, SLC4A8, SLC9A2, SLC9A3, SLC9A4, SLC9A5, SLC9A1, SLC12A1, SLC12A2, ATP1A1, ATP1B3, ATP1B4, ATP1A4, ATP1B1, ATP1B2, ATP1A2, ATP1A3, SLC26A1, SLC7A3, SLC38A4, SLC7A1, SLC7A2, SLC20A2, SLC20A1, SLC5A6, SLCO2A1, SLC22A1, SLC7A7, SLC3A1, SLC26A11, SLC29A2